Ascorbate and aldarate metabolism in Oceanithermus profundus (strain DSM 14977 / NBRC 100410 / VKM B-2274 / 506)
Subsystem of Path2Models BMID000000140417, a genome-scale metabolic model of Oceanithermus profundus (strain DSM 14977 / NBRC 100410 / VKM B-2274 / 506). It holds 2 reactions and 1 gene.
The model assigns no subsystems; reactions are grouped by the KEGG pathway of their KEGG reaction, so a group may be only a fragment of its pathway. Arrows are two-way because the pipeline did not curate directions.

1. 2,5-dioxopentanoate:NADP+ 5-oxidoreductase (MNXR5727_i), EC 1.2.1.-, 1.2.1.26, 1.2.1.3
   H2O + NADP(+) + 2,5-dioxopentanoate <-> 2 H(+) + 2-oxoglutarate + NADPH  (intracellular)
   Genes: Ocepr_1159

2. D-Glucuronolactone:NAD+ oxidoreductase (MNXR31570_i), EC 1.2.1.3
   3 H(+) + NADH(2-) + D-glucarate <-> D-glucurono-6,3-lactone + 2 H2O + NAD(+)  (intracellular)
   Genes: Ocepr_1159